# De Novo Triacylglycerol Biosynthesis TG(20:0/14:0/i-19:0) (SMP0033665, PW034567)

Organism: Homo sapiens
Category: Metabolic

## Description
A triglyceride (TG, triacylglycerol, TAG, or triacylglyceride) is an ester derived from glycerol and three fatty acids. Triglycerides are the main constituents of body fat in humans and other animals, as well as vegetable fat. They are also present in the blood to enable the bidirectional transference of adipose fat and blood glucose from the liver, and are a major component of human skin oils. (Wikipedia) De novo biosynthesis of triglycerides is also known as the phosphatidic acid pathway, and it is mainly associated with the liver and adipose tissue. All membrane-localized enzymes are coloured dark green in the image. First, dihydroxyacetone phosphate (or glycerone phosphate) from glycolysis is used by the cytosolic enzyme glycerol-3-phosphate dehydrogenase [NAD(+)] to synthesize sn-glycerol 3-phosphate. Second, the mitochondrial outer membrane enzyme glycerol-3-phosphate acyltransferase esterifies an acyl-group to the sn-1 position of sn-glycerol 3-phosphate to form 1-acyl-sn-glycerol 3-phosphate (lysophosphatidic acid or LPA). The next three steps are localized to the endoplasmic reticulum membrane. The enzyme 1-acyl-sn-glycerol-3-phosphate acyltransferase converts LPA into phosphatidic acid (1,2-diacyl-sn-glycerol 3-phosphate) by esterifying an acyl-group to the sn-2 position of the glycerol backbone. Next, magnesium-dependent phosphatidate phosphatase catalyzes the conversion of phosphatidic acid into diacylglycerol. Last, the enzyme diacylglycerol O-acyltransferase synthesizes triacylglycerol from diacylglycerol and a fatty acyl-CoA.

## Proteins
Glycerol-3-phosphate acyltransferase 1, mitochondrial (GPAM, Q9HCL2); Glycerol-3-phosphate dehydrogenase [NAD(+)], cytoplasmic (GPD1, P21695); 1-acyl-sn-glycerol-3-phosphate acyltransferase alpha (AGPAT1, Q99943); Diacylglycerol O-acyltransferase 1 (DGAT1, O75907); Phosphatidate phosphatase LPIN1 (LPIN1, Q14693)

## Metabolites
Coenzyme A; DG(20:0/14:0/0:0); Dihydroxyacetone phosphate; Eicosanoyl-CoA; Glycerol 3-phosphate; Hydrogen Ion; Isononadecanoyl-CoA; LPA(20:0/0:0); NAD; NADH; PA(20:0/14:0); Phosphate; TG(20:0/14:0/i-19:0); Tetradecanoyl-CoA; Water

## Reactions and transport
1. NADH + Dihydroxyacetone phosphate + Hydrogen Ion => NAD + Glycerol 3-phosphate; catalysed by Glycerol-3-phosphate dehydrogenase [NAD(+)], cytoplasmic (GPD1)
2. Eicosanoyl-CoA + Glycerol 3-phosphate => Coenzyme A + LPA(20:0/0:0); catalysed by Glycerol-3-phosphate acyltransferase 1, mitochondrial (GPAM)
3. LPA(20:0/0:0) + Tetradecanoyl-CoA => Coenzyme A + PA(20:0/14:0); catalysed by 1-acyl-sn-glycerol-3-phosphate acyltransferase alpha (AGPAT1)
4. Water + PA(20:0/14:0) => DG(20:0/14:0/0:0) + Phosphate; catalysed by Phosphatidate phosphatase LPIN1 (LPIN1)
5. DG(20:0/14:0/0:0) + Isononadecanoyl-CoA => Coenzyme A + TG(20:0/14:0/i-19:0); catalysed by Diacylglycerol O-acyltransferase 1 (DGAT1)

## Linked pathways
Glycolysis via Dihydroxyacetone phosphate

## References
PMID 18238778, PMID 21873652, PMID 16214399, PMID 8944226, PMID 24549054, PMID 7772607, PMID 14702039, PMID 17974005